Aminobenzoate degradation in Streptomyces cattleya (strain ATCC 35852 / DSM 46488 / JCM 4925 / NBRC 14057 / NRRL 8057)
Subsystem of Path2Models BMID000000142284, a genome-scale metabolic model of Streptomyces cattleya (strain ATCC 35852 / DSM 46488 / JCM 4925 / NBRC 14057 / NRRL 8057). It holds 16 reactions and 33 genes.
The model assigns no subsystems; reactions are grouped by the KEGG pathway of their KEGG reaction, so a group may be only a fragment of its pathway. Arrows are two-way because the pipeline did not curate directions.

- H2O + crotonoyl-CoA(4-) <=> (S)-3-hydroxybutanoyl-CoA(4-) in the intracellular. (S)-3-Hydroxybutanoyl-CoA hydro-lyase (EC 4.2.1.-, 4.2.1.116, 4.2.1.17, 4.2.1.55), encoded by SCATT_07560 or SCATT_49140 or SCATT_50990 or SCATT_54490 or SCATT_56180 or SCATT_56240 or SCATT_p09830 or MetaCyc_GJCM_6350_MONOMER or MetaCyc_GJCM_755_MONOMER or MetaCyc_GJCM_911_MONOMER or MetaCyc_GJCM_1029_MONOMER or MetaCyc_GJCM_2367_MONOMER or MetaCyc_GJCM_2380_MONOMER or MetaCyc_GJCM_4034_MONOMER or MetaCyc_GJCM_4301_MONOMER or MetaCyc_GJCM_4957_MONOMER or MetaCyc_GJCM_4968_MONOMER or MetaCyc_GJCM_5499_MONOMER or MetaCyc_GJCM_5668_MONOMER or MetaCyc_GJCM_5675_MONOMER.
- H2O + 4-nitrophenyl phosphate <=> H(+) + 4-nitrophenolate + phosphate in the intracellular. 4-Nitrophenyl phosphate phosphohydrolase (EC 3.1.3.1, 3.1.3.2, 3.1.3.41), encoded by SCATT_57100.
- H2O + paraoxon <=> 2 H(+) + diethylphosphate + 4-nitrophenolate in the intracellular. R05548 (EC 3.1.8.1), encoded by MetaCyc_GJCM_1547_MONOMER.
- H2O + diethylthiophosphate <=> H(+) + diethylphosphate + hydrogen sulfide in the intracellular. R05486, no gene assigned.
- H2O + parathion <=> 2 H(+) + diethylthiophosphate + 4-nitrophenolate in the intracellular. R05421 (EC 3.1.8.1), encoded by MetaCyc_GJCM_1547_MONOMER.
- H2O + an oxidized flavoprotein + paraoxon + sulfur <=> a reduced flavoprotein + parathion + dioxygen in the intracellular. Parathion,reduced-flavoprotein:oxygen oxidoreductase (EC 1.14.14.1), encoded by SCATT_48330.
- H2O + 2 NAD(+) + 2-Amino-5-oxo-cyclohex-1-enecarboxy-CoA <=> H(+) + 2 NADH(2-) + anthraniloyl-CoA(4-) + dioxygen in the intracellular. anthranilyl-CoA,NADH:oxygen oxidoreductase (de-aromatizing) (EC 1.14.13.40), encoded by SCATT_p01930.
- H2O + 2 NADP(+) + 2-Amino-5-oxo-cyclohex-1-enecarboxy-CoA <=> H(+) + anthraniloyl-CoA(4-) + dioxygen + 2 NADPH in the intracellular. anthranilyl-CoA,NADH:oxygen oxidoreductase (de-aromatizing) (EC 1.14.13.40), encoded by SCATT_p01930.
- diphosphate(3-) + anthraniloyl-CoA(4-) + AMP <=> CoA + anthranilate + ATP in the intracellular. Anthranilate:CoA ligase (AMP-forming) (EC 6.2.1.32), encoded by SCATT_p01940.
- 3 H(+) + NADH(2-) + anthranilate + dioxygen <=> CO(2) + NH4(+) + catechol + NAD(+) in the intracellular. Anthranilate,NADH:oxygen oxidoreductase (1,2-hydroxylating, deaminating, decarboxylating) (EC 1.14.12.1), encoded by SCATT_10800.
- 3 H(+) + anthranilate + dioxygen + NADPH <=> CO(2) + NH4(+) + catechol + NADP(+) in the intracellular. Anthranilate,NADPH:oxygen oxidoreductase (1,2-hydroxylating, deaminating, decarboxylating) (EC 1.14.12.1), encoded by SCATT_10800.
- H(+) + phenylglyoxylate <=> CO(2) + benzaldehyde in the intracellular. benzoylformate carboxy-lyase (benzaldehyde-forming) (EC 4.1.1.7), encoded by SCATT_00870.
- H(+) + 4-hydroxyphenylglyoxylate <=> CO(2) + 4-hydroxybenzaldehyde in the intracellular. 4-Hydroxybenzoylformate carboxy-lyase (EC 4.1.1.7), encoded by SCATT_00870.
- H2O + benzamide <=> NH4(+) + benzoate in the intracellular. Acylamide aminohydrolase (EC 3.5.1.13, 3.5.1.4, 3.5.5.1), encoded by SCATT_01780 or SCATT_35730 or SCATT_54730 or SCATT_p12140 or SCATT_p14010.
- H2O + Benzoyl phosphate <=> 2 H(+) + benzoate + phosphate in the intracellular. Benzoyl phosphate phosphohydrolase (EC 3.6.1.7), encoded by SCATT_44030.
- diphosphate(3-) + AMP + benzoyl-CoA <=> CoA + benzoate + ATP in the intracellular. benzoate:CoA ligase (AMP-forming) (EC 6.2.1.25), no gene assigned.

Genes: SCATT_07560, SCATT_49140, SCATT_50990, SCATT_54490, SCATT_56180, SCATT_56240, SCATT_p09830, MetaCyc_GJCM_6350_MONOMER, MetaCyc_GJCM_755_MONOMER, MetaCyc_GJCM_911_MONOMER, MetaCyc_GJCM_1029_MONOMER, MetaCyc_GJCM_2367_MONOMER, MetaCyc_GJCM_2380_MONOMER, MetaCyc_GJCM_4034_MONOMER, MetaCyc_GJCM_4301_MONOMER, MetaCyc_GJCM_4957_MONOMER, MetaCyc_GJCM_4968_MONOMER, MetaCyc_GJCM_5499_MONOMER, MetaCyc_GJCM_5668_MONOMER, MetaCyc_GJCM_5675_MONOMER, SCATT_57100, SCATT_48330, SCATT_p01930, SCATT_p01940, SCATT_10800, SCATT_44030, SCATT_01780, SCATT_35730, SCATT_54730, SCATT_p12140, SCATT_p14010, SCATT_00870, MetaCyc_GJCM_1547_MONOMER